# Nitrogen cycle - Brachybacterium sp. NBEC-018
KEGG pathway brha01310
Organism: Brachybacterium sp. NBEC-018 (Prokaryotes > Bacteria > Actinomycetota > Brachybacterium)
Genes are placed on KEGG's reference pathway by orthology. The organism may not use every step.
Only part of this genome's gene assignments is listed here.
Class: Pathway map

[Reactions]
- Nitrite => Ammonia. Ammonia + 3 NAD+ + 2 H2O <=> Nitrite + 3 NADH + 3 H+ (R00787, EC 1.7.1.15). Catalysed by nitrite reductase (NADH) large subunit: nirB (NLU66_10230), nirB (NLU66_10965); nitrite reductase (NADH) small subunit: nirD (NLU66_10225), nirD (NLU66_10970).
